GCA_003315195.1 (dienerlab/2026_strain_course): menaquinol-12 biosynthesis
Organism: an organism or community that the file does not name
3 reactions and 1 gene.

- S-Adenosyl-L-methionine + Demethylphylloquinone => H+ + S-Adenosyl-homocysteine + Vitamin K1 in the cytosol. rxn04674 (EC 2.1.1.163), encoded by QNRV01000002_1_93.
- S-Adenosyl-L-methionine + 2-Demethylmenaquinol 8 => H+ + S-Adenosyl-homocysteine + Menaquinol 8 in the cytosol. S-adenosylmethione:2-demthylmenaquinole methyltransferase (menaquinone 8) (EC 2.1.1.163), encoded by QNRV01000002_1_93.
- S-Adenosyl-L-methionine + 2-[(2E,6E,10E,14E,18E)-3,7,11,15,19,23-hexamethyltetracosa-2,6,10,14,18,22-hexaen-1-yl]naphthalene-1,4-diol => H+ + S-Adenosyl-homocysteine + Menaquinol6 in the cytosol. RXN-9220 (EC 2.1.1.163), encoded by QNRV01000002_1_93.